One subsystem of AGORA 1.03 Bacteroides salyersiae WAL 10018 = DSM 18765 = JCM 12988, a genome-scale metabolic model of Bacteroides salyersiae WAL 10018 = DSM 18765 = JCM 12988: 11 reactions and 16 genes.

- D-Erythrose 4-phosphate + H2O + Phosphoenolpyruvate → 2-Dehydro-3-deoxy-D-arabino-heptonate 7-phosphate + phosphate in the cytosol. 3-deoxy-D-arabino-heptulosonate 7-phosphate synthetase (EC 2.5.1.54), encoded by unknown gene and g.29562.CDS.4015 and unknown gene.
- 2-Dehydro-3-deoxy-D-arabino-heptonate 7-phosphate → 3-Dehydroquinate + phosphate in the cytosol. 3-dehydroquinate synthase (EC 4.2.3.4), encoded by g.29562.CDS.1508.
- 3-Dehydroquinate → 3-Dehydroshikimate + H2O in the cytosol. 3-dehydroquinate dehydratase, irreversible (EC 4.2.1.10), encoded by g.29562.CDS.2824.
- 3-Dehydroshikimate + H+ + NADPH ⇌ NADP+ + Shikimate in the cytosol. shikimate dehydrogenase (EC 1.1.1.25, 1.1.1.282), encoded by g.29562.CDS.742.
- ATP + Shikimate → ADP + H+ + Shikimate 5-phosphate in the cytosol. shikimate kinase (EC 2.7.1.71), encoded by 1121101.3.peg.1705.
- Phosphoenolpyruvate + Shikimate 5-phosphate ⇌ 5-O-(1-Carboxyvinyl)-3-phosphoshikimate + phosphate in the cytosol. 3-phosphoshikimate 1-carboxyvinyltransferase (EC 2.5.1.19), encoded by 1121101.3.peg.1136.
- 5-O-(1-Carboxyvinyl)-3-phosphoshikimate → chorismate + phosphate in the cytosol. chorismate synthase (EC 4.2.3.5), encoded by 1121101.3.peg.3903.
- chorismate → Prephenate in the cytosol. chorismate mutase (EC 5.4.99.5), encoded by 1121101.3.peg.3989.
- L-Arogenate + Oxaloacetate ⇌ L-aspartate(1-) + Prephenate in the cytosol. L-arogenate:2-oxoglutarate aminotransferase, encoded by 1121101.3.peg.1319 or 1121101.3.peg.1460 or 1121101.3.peg.1717 or 1121101.3.peg.2850 or 1121101.3.peg.298 or 1121101.3.peg.3497 or 1121101.3.peg.3988.
- H+ + Prephenate → CO2 + H2O + keto-phenylpyruvate in the cytosol. prephenate dehydratase (EC 4.2.1.51, 4.2.1.91), encoded by 1121101.3.peg.3987.
- 2-Oxoglutarate + L-phenylalanine ⇌ L-glutamate(1-) + keto-phenylpyruvate in the cytosol. Phenylalanine Transaminase (EC 2.6.1.1, 2.6.1.5, 2.6.1.57), encoded by 1121101.3.peg.298.

Genes: 1121101.3.peg.3989, 1121101.3.peg.3903, g.29562.CDS.4015, g.29562.CDS.1508, g.29562.CDS.2824, 1121101.3.peg.1319, 1121101.3.peg.1460, 1121101.3.peg.1717, 1121101.3.peg.2850, 1121101.3.peg.298, 1121101.3.peg.3497, 1121101.3.peg.3988, 1121101.3.peg.3987, 1121101.3.peg.1136, g.29562.CDS.742, 1121101.3.peg.1705

Subsystem: Phenylalanine metabolism